L_lactis_3A (DriesClose/Validation-PaRMMoSaHN): ammonia assimilation cycle III
Organism: an organism or community that the file does not name
5 reactions and 3 genes.

- H2O + D-Glutamine -> NH3 + D-Glutamate in the cytosol. D-Glutamine amidohydrolase (EC 3.5.1.38, 3.5.1.2), encoded by EABAIN_06415 and EABAIN_07905.
- ATP + NH3 + Undecaprenyl-diphospho-N-acetylmuramoyl-(N-acetylglucosamine)-L-alanyl-D-glutamyl-L-lysyl-D-alanyl-D-alanine -> Phosphate + H+ + ADP + Undecaprenyl-diphospho-N-acetylmuramoyl-(N-acetylglucosamine)-L-alanyl-D-glutaminyl-L-lysyl-D-alanyl-D-alanine in the cytosol. glutamine synthetase, putative (EC 6.3.1.2), encoded by EABAIN_12095.
- ATP + NH3 + Undecaprenyl-diphospho-N-acetylmuramoyl--N-acetylglucosamine-L-ala-D-glu-meso-2-6-diaminopimeloyl-D-ala-D-ala -> Phosphate + H+ + ADP + Undecaprenyl-diphospho-N-acetylmuramoyl-(N-acetylglucosamine)-L-alanyl-D-glutaminyl-meso-2,6-diaminopimeloyl-D-alanyl-D-alanine in the cytosol. glutamine synthetase, putative (EC 6.3.1.2), encoded by EABAIN_12095.
- ATP + L-Glutamate + NH3 -> Phosphate + H+ + ADP + L-Glutamine in the cytosol. L-Glutamate:ammonia ligase (ADP-forming) (EC 6.3.1.2), encoded by EABAIN_12095.
- H2O + L-Glutamine -> L-Glutamate + NH3 in the cytosol. L-Glutamine amidohydrolase (EC 3.5.1.38, 3.5.1.2), encoded by EABAIN_06415 and EABAIN_07905.

Genes: EABAIN_12095, EABAIN_06415, EABAIN_07905